One subsystem of Roseibacterium-elongatum (paromita98/RECONSTRUCTION-OF-GENOME-SCALE-METABOLIC-MODEL), a genome-scale metabolic model of Roseicyclus elongatus: 4 reactions and 1 gene.

- Isopentenyldiphosphate ⇌ DMAPP in the cytosol. Isopentenyl-diphosphate delta3-delta2-isomerase (EC 5.3.3.2), encoded by NZ_CP004372_1_1078274_1077777. KEGG R01123; MetaNetX MNXR100796.
- Isopentenyldiphosphate + DMAPP ⇌ PPi + H+ + Geranyldiphosphate in the cytosol. Dimethylallyl-diphosphate:isopentenyl-diphosphate (EC 2.5.1.1), no gene assigned. KEGG R01658; MetaNetX MNXR97512.
- Isopentenyldiphosphate + Geranyldiphosphate → PPi + H+ + Farnesyldiphosphate in the cytosol. Geranyl-diphosphate:isopentenyl-diphosphate geranyltrans-transferase (EC 2.5.1.10), no gene assigned. KEGG R02003; MetaNetX MNXR99634.
- Isopentenyl phosphate ⇌ DMAP in the cytosol. Isopentenyl phosphate isomerase (EC 5.3.3.2), encoded by NZ_CP004372_1_1078274_1077777.

Subsystem: all-trans-farnesol biosynthesis